Selaginella_moellendorffii_SEED_model (dengxiao01/model_contorl): ubiquinol-9 biosynthesis (prokaryotic)
Organism: Selaginella moellendorffii
4 reactions and 2 genes.
The model file names no subsystems; reactions are grouped by the subsystem or pathway that their identifiers have in BiGG, VMH, KEGG or MetaCyc, so a group may be only a fragment of its pathway.

- O2 + 2 H+ + 2-methoxy-6-(all-trans-nonaprenyl)phenol -> H2O + 2-methoxy-6-all trans-nonaprenyl-1,4-benzoquinol in the mitochondria_0. RXN-9241 (EC 1.14.3.-), encoded by unknown gene.
- S-Adenosyl-L-methionine + 2-methoxy-6-all trans-nonaprenyl-1,4-benzoquinol -> S-Adenosyl-homocysteine + H+ + 2-methoxy-3-methyl-6-all-trans-nonaprenyl-1,4-benzoquinol in the mitochondria_0. RXN-9242 (EC 2.1.1.201), encoded by 441112.
- S-Adenosyl-L-methionine + 3-demethylubiquinol-9 <-> S-Adenosyl-homocysteine + H+ + 2,3-dimethoxy-5-methyl-6-[(2E,6E,10E,14E,18E,22E,26E,30E)-3,7,11,15,19,23,27,31,35-nonamethylhexatriaconta-2,6,10,14,18,22,26,30,34-nonaen-1-yl]benzene-1,4-diol in the mitochondria_0. 3 Demethylubiquinone 9 3 O methyltransferase m0 (EC 2.1.1.64), encoded by 147057.
- NADH + O2 + H+ + 2-methoxy-3-methyl-6-all-trans-nonaprenyl-1,4-benzoquinol <-> H2O + NAD + 3-demethylubiquinol-9 in the mitochondria_0. RXN-9243 (EC 1.14.-.-), encoded by unknown gene.

Genes: 147057, 441112